70255.15 (emmamglass/ProbioticsAndWomensHealth): Primary bile acid biosynthesis
Organism: Staphylococcus condimenti
4 reactions and 1 gene.
The model file names no subsystems; reactions are grouped by the subsystem or pathway that their identifiers have in BiGG, VMH, KEGG or MetaCyc, so a group may be only a fragment of its pathway.
Gene identifiers with a prefix, such as cbf:CLI_2250, appear to be sequence matches in KEGG and can belong to other species.

1. Glycochenodeoxycholate amidohydrolase, EC 3.5.1.24
   Glycochenodeoxycholate + H2O ⇌ Chenodiol + Glycine  (cytosol)
   Genes: cbf:CLI_2250

2. Glycocholate amidohydrolase, EC 3.5.1.24
   Glycocholate + H2O ⇌ Cholate + Glycine  (cytosol)
   Genes: cbf:CLI_2250

3. Taurocholate amidohydrolase, EC 3.5.1.24
   Taurocholate + H2O ⇌ Taurine + Cholate  (cytosol)
   Genes: cbf:CLI_2250

4. chenodeoxycholoyltaurine amidohydrolase, EC 3.5.1.24, 3.5.1.74
   Taurochenodeoxycholate + H2O ⇌ Taurine + Chenodiol  (cytosol)
   Genes: cbf:CLI_2250